Transport reactions in Homo sapiens (part 8 of 22)
Subsystem of blankName (saracardoso/Metabolic_Models), a genome-scale metabolic model of Homo sapiens. It holds 4034 reactions and 586 genes.

- chloride [extracellular] + 2 Na+ [extracellular] + tryptophan [extracellular] -> chloride [cytosol] + 2 Na+ [cytosol] + tryptophan [cytosol]. Transport of L-Tryptophan by Atb0 Transporter, encoded by SLC6A14. PMID 18195088. MetaNetX MNXR104942. Closed in the default model.
- chloride [extracellular] + Na+ [extracellular] + tryptophan [extracellular] -> chloride [cytosol] + Na+ [cytosol] + tryptophan [cytosol]. Tyrptophan Transport by B0At3, encoded by CLTRN and SLC6A18. Closed in the default model.
- Na+ [extracellular] + tyrosine [cytosol] + valine [extracellular] -> Na+ [cytosol] + tyrosine [extracellular] + valine [cytosol]. MAR05774, encoded by SLC7A6. PMID 14770309, 14770310. MetaNetX MNXR105776. Closed in the default model.
- Na+ [extracellular] + tyrosine [extracellular] + valine [cytosol] -> Na+ [cytosol] + tyrosine [cytosol] + valine [extracellular]. MAR05703, encoded by SLC7A6. PMID 14770309, 14770310. MetaNetX MNXR105715. Closed in the default model.
- tyrosine [cytosol] + H+ [inner mitochondria] -> H+ [mitochondria] + tyrosine [mitochondria]. MAR05099, no gene assigned. PMID 12930836, 16288981, 911815, 10049700, 10574970, 11389679, 11557028, 11564694, 12824232, 14574404. MetaNetX MNXR105002. Closed in the default model.
- tyrosine [cytosol] -> tyrosine [mitochondria]. Vesicular Transport, no gene assigned. PMID 10049700, 10574970, 11389679, 11557028, 11564694, 12824232, 12930836, 14574404, 16288981, 911815. MetaNetX MNXR105002.
- chloride [extracellular] + 2 Na+ [extracellular] + valine [extracellular] -> chloride [cytosol] + 2 Na+ [cytosol] + valine [cytosol]. MAR09598, encoded by SLC6A9 or SLC6A14. Closed in the default model.
- valine [cytosol] + H+ [inner mitochondria] -> H+ [mitochondria] + valine [mitochondria]. MAR05118, no gene assigned. MetaNetX MNXR105190. Closed in the default model.
- valine [cytosol] <-> valine [mitochondria]. Valine Reversible Mitochondrial Transport, no gene assigned. PMID 11004451. MetaNetX MNXR105190.
- chloride [extracellular] + Na+ [extracellular] + valine [extracellular] -> chloride [cytosol] + Na+ [cytosol] + valine [cytosol]. Valine Transport by B0At3, encoded by CLTRN and SLC6A18. Closed in the default model.
- chloride [extracellular] + 2 Na+ [extracellular] + tyrosine [extracellular] -> chloride [cytosol] + 2 Na+ [cytosol] + tyrosine [cytosol]. Transport of L-Tyrosine by Atb0 Transporter, encoded by SLC6A14. PMID 18195088. MetaNetX MNXR104989. Closed in the default model.
- chloride [extracellular] + Na+ [extracellular] + tyrosine [extracellular] -> chloride [cytosol] + Na+ [cytosol] + tyrosine [cytosol]. Tyrosine Transport by B0At3, encoded by CLTRN and SLC6A18. Closed in the default model.
- chloride [extracellular] + 2 Na+ [extracellular] + threonine [extracellular] -> chloride [cytosol] + 2 Na+ [cytosol] + threonine [cytosol]. Transport of L-Threonine by Atb0 Transporter, encoded by SLC6A14. PMID 18195088. MetaNetX MNXR104837. Closed in the default model.
- homoserine [cytosol] + ornithine [extracellular] -> homoserine [extracellular] + ornithine [cytosol]. MAR05953, encoded by SLC7A9 and SLC7A6 and SLC3A1. PMID 14770309, 14770310. MetaNetX MNXR105947. Closed in the default model.
- citrulline [cytosol] + ornithine [mitochondria] -> citrulline [mitochondria] + ornithine [cytosol]. Mitochondrial Carrier (Mc) Tcdb:2.A.29.19.1, encoded by SLC25A2. PMID 14770309, 14770310. MetaNetX MNXR105405. Closed in the default model.
- histidine [cytosol] + H+ [inner mitochondria] -> H+ [mitochondria] + histidine [mitochondria]. MAR06325, encoded by SLC25A2. MetaNetX MNXR100645. Closed in the default model.
- histidine [mitochondria] + H+ [inner mitochondria] -> H+ [mitochondria] + histidine [cytosol]. MAR06326, encoded by SLC25A2. PMID 14598172, 8132483. MetaNetX MNXR100647. Closed in the default model.
- H+ [cytosol] + ornithine [mitochondria] -> H+ [mitochondria] + ornithine [cytosol]. MAR05105, encoded by SLC25A15 or SLC25A2. PMID 14598172, 8132483. Closed in the default model.
- lysine [cytosol] -> lysine [peroxisome]. MAR08016, no gene assigned. MetaNetX MNXR101269.
- lysine [cytosol] -> lysine [nucleus]. MAR08918, no gene assigned. MetaNetX MNXR101269. Closed in the default model.
- H+ [cytosol] + lysine [mitochondria] -> H+ [mitochondria] + lysine [cytosol]. MAR06321, encoded by SLC25A15 or SLC25A2. PMID 14598172, 8132483. MetaNetX MNXR101267. Closed in the default model.
- lysine [extracellular] + Na+ [extracellular] -> lysine [cytosol] + Na+ [cytosol]. MAR08917, encoded by SLC22A5 or SLC6A14. MetaNetX MNXR101268. Closed in the default model.
- chloride [extracellular] + lysine [extracellular] + 2 Na+ [extracellular] -> chloride [cytosol] + lysine [cytosol] + 2 Na+ [cytosol]. MAR09596, encoded by SLC6A9 or SLC6A14. Closed in the default model.
- phenylalanine [cytosol] + H+ [inner mitochondria] -> H+ [mitochondria] + phenylalanine [mitochondria]. MAR05115, no gene assigned. MetaNetX MNXR102635.
- phenylalanine [mitochondria] + H+ [inner mitochondria] -> H+ [mitochondria] + phenylalanine [cytosol]. MAR05116, no gene assigned. MetaNetX MNXR105473. Closed in the default model.
- H+ [cytosol] + histidine [extracellular] + Na+ [extracellular] -> H+ [extracellular] + histidine [cytosol] + Na+ [cytosol]. MAR06384, encoded by SLC38A5 or SLC38A2 or SLC6A14. PMID 12845534. MetaNetX MNXR100646. Closed in the default model.
- chloride [extracellular] + histidine [extracellular] + 2 Na+ [extracellular] -> chloride [cytosol] + histidine [cytosol] + 2 Na+ [cytosol]. MAR09593, encoded by SLC6A9 or SLC6A14. Closed in the default model.
- arginine [cytosol] + H+ [extracellular] + histidine [extracellular] -> arginine [extracellular] + H+ [cytosol] + histidine [cytosol]. Transport of Histidine by Y+Lat1 Or Y+Lat2 with Symporter of H, encoded by (SLC7A6 and SLC3A2) or (SLC7A7 and SLC3A2). PMID 11546643, 18195088. MetaNetX MNXR100651.
- chloride [extracellular] + glutamine [extracellular] + 2 Na+ [extracellular] -> chloride [cytosol] + glutamine [cytosol] + 2 Na+ [cytosol]. Transport of L-Glutamine by Atb0 Transporter, encoded by SLC6A14. PMID 18195088. MetaNetX MNXR100248. Closed in the default model.
- chloride [extracellular] + glutamine [extracellular] + Na+ [extracellular] -> chloride [cytosol] + glutamine [cytosol] + Na+ [cytosol]. Glutamine Transport by B0At3, encoded by CLTRN and SLC6A18. Closed in the default model.
- putrescine [extracellular] <-> putrescine [cytosol]. Diffusion of Putriscine into the Endothelial Cells, no gene assigned. PMID 9505881, 11564949. MetaNetX MNXR103339.
- putrescine [cytosol] <-> putrescine [mitochondria]. MAR04959, no gene assigned. PMID 1526979. MetaNetX MNXR103339.
- alanine [extracellular] + Na+ [extracellular] + trans-4-hydroxy-L-proline [cytosol] -> alanine [cytosol] + Na+ [cytosol] + trans-4-hydroxy-L-proline [extracellular]. Transport of Hydroxy-Proline, encoded by SLC1A4. PMID 14502423, 17475673. MetaNetX MNXR95021. Closed in the default model.
- chloride [extracellular] + 2 Na+ [extracellular] + trans-4-hydroxy-L-proline [extracellular] -> chloride [cytosol] + 2 Na+ [cytosol] + trans-4-hydroxy-L-proline [cytosol]. Transport of L-Oh-Proline by the Apical Imino Amino Acid Transporters in Kidney And Intestine, encoded by CLTRN and SLC6A20. PMID 19657969, 15632147, 18195088, 18400692, 19184091. MetaNetX MNXR95046. Closed in the default model.
- trans-4-hydroxy-L-proline [extracellular] <-> trans-4-hydroxy-L-proline [mitochondria]. Transport of Trans-4-Hydroxy-L-Proline, no gene assigned. MetaNetX MNXR95022.
- alanine [extracellular] + chloride [extracellular] + Na+ [extracellular] -> alanine [cytosol] + chloride [cytosol] + Na+ [cytosol]. Alanine Transport by B0At3, encoded by CLTRN and SLC6A18. Closed in the default model.
- beta-alanine [extracellular] + chloride [extracellular] + 2 Na+ [extracellular] -> beta-alanine [cytosol] + chloride [cytosol] + 2 Na+ [cytosol]. MAR09601, encoded by SLC6A6 or SLC6A9 or SLC6A14. Closed in the default model.
- ATP [cytosol] + 3 beta-alanine [cytosol] + H2O [cytosol] -> ADP [cytosol] + 3 beta-alanine [extracellular] + H+ [cytosol] + Pi [cytosol]. MAR07736, encoded by SLC32A1. MetaNetX MNXR96211.
- beta-alanine [extracellular] -> beta-alanine [cytosol]. MAR04952, no gene assigned. PMID 10721894, 11787643, 12269802, 12504794, 16955229, 17401668, 18599538, 3132542, 487087, 551321, 6418146, 7731061, 8010975, 8382624, 8654117, 8899554, 911815, 917262. MetaNetX MNXR95682. Closed in the default model.
- beta-alanine [cytosol] -> beta-alanine [mitochondria]. MAR04953, no gene assigned. PMID 10721894, 11787643, 12269802, 12504794, 16955229, 17401668, 18599538, 3132542, 487087, 551321, 6418146, 7731061, 8010975, 8382624, 8654117, 8899554, 911815, 917262. MetaNetX MNXR95682. Closed in the default model.
- ATP [cytosol] + beta-alanine [cytosol] + H2O [cytosol] -> ADP [cytosol] + beta-alanine [extracellular] + H+ [cytosol] + Pi [cytosol]. B-Alanine Secretion via Secretory Vesicle (ATP Driven) (EC 2.3.1.65), encoded by SLC32A1. PMID 12750892, 15383652. MetaNetX MNXR96211. Closed in the default model.
- beta-alanine [extracellular] + 2 chloride [extracellular] + 3 Na+ [extracellular] -> beta-alanine [cytosol] + 2 chloride [cytosol] + 3 Na+ [cytosol]. MAR09602, encoded by SLC6A12. Closed in the default model.
- beta-alanine [extracellular] + H+ [extracellular] -> beta-alanine [cytosol] + H+ [cytosol]. Transport of Beta Alanine by Pat1 in Renal And Intestinal Cells, encoded by SLC36A1. PMID 17123464, 18400692, 11390972, 15345686, 18195088. Rhea 29461, 29459; MetaNetX MNXR96212. Closed in the default model.
- betaine [extracellular] + 2 chloride [extracellular] + 3 Na+ [extracellular] -> betaine [cytosol] + 2 chloride [cytosol] + 3 Na+ [cytosol]. MAR09603, encoded by SLC6A12. Closed in the default model.
- 4-aminobutyrate [extracellular] + 2 chloride [extracellular] + 3 Na+ [extracellular] -> 4-aminobutyrate [cytosol] + 2 chloride [cytosol] + 3 Na+ [cytosol]. MAR09604, encoded by SLC6A12. Closed in the default model.
- 3 4-aminobutyrate [cytosol] + ATP [cytosol] + H2O [cytosol] -> 3 4-aminobutyrate [extracellular] + ADP [cytosol] + H+ [cytosol] + Pi [cytosol]. MAR07738, encoded by SLC32A1. MetaNetX MNXR99916.
- 4-aminobutyrate [extracellular] + 2 Na+ [extracellular] -> 4-aminobutyrate [cytosol] + 2 Na+ [cytosol]. MAR04691, encoded by SLC6A13 or SLC6A12 or SLC6A11 or SLC6A1. Closed in the default model.
- 4-aminobutyrate [cytosol] <-> 4-aminobutyrate [mitochondria]. MAR04692, no gene assigned. MetaNetX MNXR94993.
- 4-aminobutyrate [cytosol] + ATP [cytosol] + H2O [cytosol] -> 4-aminobutyrate [extracellular] + ADP [cytosol] + H+ [cytosol] + Pi [cytosol]. GABA Secretion via Secretory Vesicle (ATP Driven), encoded by SLC32A1. PMID 12750892, 15383652. MetaNetX MNXR99916. Closed in the default model.
- 4-aminobutyrate [extracellular] + H+ [extracellular] -> 4-aminobutyrate [cytosol] + H+ [cytosol]. MAR08354, encoded by SLC36A1. MetaNetX MNXR94994. Closed in the default model.
- 4-aminobutyrate [extracellular] + chloride [extracellular] + 2 Na+ [extracellular] -> 4-aminobutyrate [cytosol] + chloride [cytosol] + 2 Na+ [cytosol]. MAR09613, encoded by SLC6A13 or SLC6A11 or SLC6A1. Closed in the default model.
- 4-aminobutyrate [extracellular] + chloride [extracellular] + Na+ [extracellular] -> 4-aminobutyrate [cytosol] + chloride [cytosol] + Na+ [cytosol]. GABA Transport by Bgt, encoded by SLC6A12. Closed in the default model.
- chloride [extracellular] + choline [extracellular] + Na+ [extracellular] -> chloride [cytosol] + choline [cytosol] + Na+ [cytosol]. MAR09620, encoded by SLC5A7. Closed in the default model.
- choline [cytosol] <-> choline [extracellular]. MAR04954, encoded by SLC44A1 or SLC22A2 or SLC44A2 or SLC44A5 or SLC44A3 or SLC22A1 or SLC22A5 or SLC44A4. PMID 16636297, 18632827, 8707261. Rhea 32754, 32751; MetaNetX MNXR96693.
- choline [extracellular] + Na+ [extracellular] -> choline [cytosol] + Na+ [cytosol]. MAR07734, encoded by SLC5A7. MetaNetX MNXR96707. Closed in the default model.
- choline [cytosol] -> choline [mitochondria]. MAR08657, no gene assigned. Rhea 32754, 32751; MetaNetX MNXR96694. Closed in the default model.
- choline [cytosol] -> choline [nucleus]. MAR08361, no gene assigned. Rhea 32754, 32751; MetaNetX MNXR96693. Closed in the default model.
- choline [cytosol] -> choline [Golgi apparatus]. MAR08524, no gene assigned. Rhea 32754, 32751; MetaNetX MNXR96693. Closed in the default model.
- choline [cytosol] -> choline [endoplasmic reticulum]. MAR08526, no gene assigned. Rhea 32754, 32751; MetaNetX MNXR96693. Closed in the default model.
- 2 chloride [extracellular] + H2O [cytosol] -> 2 chloride [cytosol] + H2O [extracellular]. Chloride Transport via Hydroxide Antiport (2:1) (EC 2.7.3.2), encoded by SLC26A6. PMID 12759755. MetaNetX MNXR96768.
- chloride [extracellular] + Na+ [extracellular] + taurine [extracellular] -> chloride [cytosol] + Na+ [cytosol] + taurine [cytosol]. Neurotransmitter:Sodium Symporter (Nss) Tcdb:2.A.22.3.3 (EC 2.3.1.86), encoded by SLC6A6. PMID 12719981. Closed in the default model.
- taurine [cytosol] -> taurine [peroxisome]. MAR04986, encoded by SLC6A6. MetaNetX MNXR104733. Closed in the default model.
- Na+ [cytosol] + taurine [cytosol] -> Na+ [peroxisome] + taurine [peroxisome]. MAR05452, encoded by SLC6A6. MetaNetX MNXR104735. Closed in the default model.
- taurine [cytosol] -> taurine [extracellular]. Secretion of Taurine, no gene assigned. PMID 14992263. MetaNetX MNXR104733.
- 2 Na+ [extracellular] + taurine [extracellular] -> 2 Na+ [cytosol] + taurine [cytosol]. MAR05451, encoded by SLC6A6. Closed in the default model.
- H+ [extracellular] + taurine [extracellular] -> H+ [cytosol] + taurine [cytosol]. Transport of Taurine by Pat1, encoded by SLC36A1. PMID 19074966, 18195088, 18400692, 15345686, 17123464, 11416204. MetaNetX MNXR104731. Closed in the default model.
- chloride [extracellular] + 2 Na+ [extracellular] + guanidinoacetate [extracellular] -> chloride [cytosol] + guanidinoacetate [cytosol] + 2 Na+ [cytosol]. Transport of Guanidinoacetic Acid, no gene assigned. Closed in the default model.
- guanidinoacetate [extracellular] <-> guanidinoacetate [cytosol]. Transport of Guanidinoacetic Acid, no gene assigned.
- chloride [extracellular] + 2 Na+ [extracellular] + 3-ureidopropionate [extracellular] -> 3-ureidopropionate [cytosol] + chloride [cytosol] + 2 Na+ [cytosol]. Transport of 3-Ureidopropionate, no gene assigned. Closed in the default model.
- chloride [extracellular] + L-carnitine [extracellular] + 2 Na+ [extracellular] -> chloride [cytosol] + L-carnitine [cytosol] + 2 Na+ [cytosol]. Carnitine Transport by Atb0, encoded by SLC6A14. Closed in the default model.
- L-carnitine [cytosol] <-> L-carnitine [extracellular]. MAR08676, encoded by SLC22A4 or SLC22A5. MetaNetX MNXR96910.
- L-carnitine [extracellular] + Na+ [extracellular] -> L-carnitine [cytosol] + Na+ [cytosol]. MAR08677, encoded by SLC22A16 or SLC22A15 or SLC22A5. MetaNetX MNXR96433. Closed in the default model.
- butyryl-CoA [mitochondria] + L-carnitine [cytosol] <-> butyryl-CoA [cytosol] + L-carnitine [mitochondria]. MAR00158, encoded by ELOVL5 or AGPAT4 or PNPLA3 or TAFAZZIN or LPCAT3 or LPGAT1 or MBOAT7 or ESCO1 or MBOAT2 or EGFR or OXSM or AGPAT3 or SLC33A1 or ELOVL6 or ESCO2 or LPCAT4 or HYAL3 or ELOVL2. PMID 14598172, 6361812, 8132483. MetaNetX MNXR105470.
- butyryl-CoA [cytosol] -> butyryl-CoA [mitochondria]. MAR00157, no gene assigned. Closed in the default model.
- L-carnitine [mitochondria] + palmitolate [cytosol] -> L-carnitine [cytosol] + palmitolate [mitochondria]. Transport of Hexadecenoate (N-C16:1) via Carnitine Antiport, Mitochondrial (EC 2.7.1.91), no gene assigned. PMID 22041191. Closed in the default model.
- L-carnitine [cytosol] -> L-carnitine [mitochondria]. MAR02590, encoded by SLC25A20 or SLC22A5. PMID 10460205, 1296165, 16288981, 17466261, 2199597, 6219439, 6361812, 8353366. MetaNetX MNXR95412. Closed in the default model.
- L-carnitine [cytosol] <-> L-carnitine [peroxisome]. MAR03026, encoded by SLC22A5. PMID 10460205, 1296165, 16288981, 17466261, 2199597, 6219439, 6361812, 8353366.
- L-carnitine [cytosol] + L-palmitoylcarnitine [peroxisome] <-> L-carnitine [peroxisome] + L-palmitoylcarnitine [cytosol]. Facilitated Diffusion, no gene assigned. PMID 14598172, 1735445, 18406340, 1988962, 2351134, 2355017, 6361812, 7892212, 8132483. MetaNetX MNXR105417.
- butyryl-CoA + L-carnitine <-> CoA + O-butanoylcarnitine in the peroxisome. Esterification of Butyrylcoa to Butyrylcarnitine for Transport, encoded by CROT. PMID 11356164, 15492013.
- O-butanoylcarnitine [peroxisome] <-> O-butanoylcarnitine [cytosol]. Transport of Bytyrylcarnitine from Peroxisomes, encoded by SLC25A20. PMID 11257506.
- O-butanoylcarnitine [cytosol] <-> O-butanoylcarnitine [mitochondria]. Transport of Bytyrylcarnitine into Mitochondrial Matrix, encoded by SLC25A20. PMID 11257506. MetaNetX MNXR96415.
- O-butanoylcarnitine [extracellular] <-> O-butanoylcarnitine [cytosol]. Transport of Butyryl Carnitine, no gene assigned.
- hexanoyl-CoA + L-carnitine <-> CoA + Hexanoyl Carnitine in the peroxisome. Esterification of Of Hexanoylcoa for Transport into Cytosol, encoded by CROT. PMID 15492013.
- Hexanoyl Carnitine [peroxisome] <-> Hexanoyl Carnitine [cytosol]. Transport of Hexanoylcarnitine into Cytosol, encoded by SLC25A20. PMID 11257506.
- Hexanoyl Carnitine [extracellular] <-> Hexanoyl Carnitine [cytosol]. Transport of Hexanoyl Carnitine, no gene assigned.
- L-palmitoylcarnitine [cytosol] + Na+ [cytosol] -> Na+ [extracellular] + L-palmitoylcarnitine [extracellular]. Transport of L-Palmitoylcarnitine, encoded by SLC22A5. Closed in the default model.
- L-palmitoylcarnitine [extracellular] <-> L-palmitoylcarnitine [cytosol]. Transport of L-Palmitoylcarnitine, no gene assigned.
- L-carnitine [cytosol] -> L-carnitine [endoplasmic reticulum]. MAR02777, encoded by SLC22A5. PMID 10460205, 1296165, 16288981, 17466261, 2199597, 6219439, 6361812, 8353366. MetaNetX MNXR96906. Closed in the default model.
- arachidonate [cytosol] + L-carnitine [endoplasmic reticulum] -> arachidonate [endoplasmic reticulum] + L-carnitine [cytosol]. Utilized Transport, no gene assigned. PMID 17466261. MetaNetX MNXR106317. Closed in the default model.
- arachidonate [cytosol] <-> arachidonate [endoplasmic reticulum]. Intracellular Transport, no gene assigned. MetaNetX MNXR95918.
- H+ [extracellular] + L-carnitine [cytosol] -> H+ [cytosol] + L-carnitine [extracellular]. L-Carnitine Outward Transport (H+ Antiport), encoded by SLC22A4. PMID 12883891. MetaNetX MNXR96910. Closed in the default model.
- L-carnitine [extracellular] + palmitolate [cytosol] <-> L-carnitine [cytosol] + palmitolate [extracellular]. Transport of Hexadecenoate (N-C16:1) via Carnitine Antiport (EC 2.7.8.27), no gene assigned. PMID 22041191.
- L-carnitine [cytosol] + linoleic-carnitine [peroxisome] -> L-carnitine [peroxisome] + linoleic-carnitine [cytosol]. Facilitated Diffusion, no gene assigned. PMID 14598172, 1735445, 18406340, 1988962, 2351134, 2355017, 6361812, 7892212, 8132483. MetaNetX MNXR105419.
- linoleic-carnitine [cytosol] + Na+ [cytosol] <-> Na+ [extracellular] + linoleic-carnitine [extracellular]. Transport of Linoleyl Carnitine, Sodium Symport (EC 3.1.1.4), no gene assigned.
- linoleic-carnitine [extracellular] -> linoleic-carnitine [cytosol]. Transport of Linoleyl Carnitine, no gene assigned. Closed in the default model.
- linoleic-carnitine [cytosol] -> linoleic-carnitine [extracellular]. Transport of Linoleyl Carnitine, Diffusion, no gene assigned. Closed in the default model.
- L-carnitine [cytosol] + arachidonyl-carnitine [peroxisome] -> arachidonyl-carnitine [cytosol] + L-carnitine [peroxisome]. Facilitated Diffusion, no gene assigned. PMID 14598172, 1735445, 18406340, 1988962, 2351134, 2355017, 6361812, 7892212, 8132483. MetaNetX MNXR105421.
- L-carnitine [endoplasmic reticulum] + palmitate [cytosol] <-> L-carnitine [cytosol] + palmitate [endoplasmic reticulum]. Utilized Transport, no gene assigned. PMID 17466261. MetaNetX MNXR106318.
- L-carnitine [endoplasmic reticulum] + stearidonic acid [cytosol] <-> L-carnitine [cytosol] + stearidonic acid [endoplasmic reticulum]. Utilized Transport, no gene assigned. PMID 17466261. MetaNetX MNXR106320.
- L-carnitine [endoplasmic reticulum] + linoleate [cytosol] <-> L-carnitine [cytosol] + linoleate [endoplasmic reticulum]. Utilized Transport, no gene assigned. PMID 17466261. MetaNetX MNXR106321.
- gamma-linolenate [endoplasmic reticulum] + L-carnitine [cytosol] -> gamma-linolenate [cytosol] + L-carnitine [endoplasmic reticulum]. Utilized Transport, no gene assigned. PMID 17466261. MetaNetX MNXR106322. Closed in the default model.
- ATP [cytosol] + gamma-linolenate [cytosol] + H2O [cytosol] -> ADP [cytosol] + gamma-linolenate [extracellular] + H+ [cytosol] + Pi [cytosol]. MAR00403, encoded by ABCA1. PMID 16858612. MetaNetX MNXR105492.
- 0.0001 (10Z)-heptadecenoic acid + 0.0023 (11Z,14Z)-eicosadienoic acid + 0.0003 (11Z,14Z,17Z)-eicosatrienoic acid + 0.0002 (13Z)-eicosenoic acid + 0.003 (13Z)-octadecenoic acid + 0.0001 (13Z,16Z)-docosadienoic acid + 0.0001 (4Z,7Z,10Z,13Z,16Z)-DPA + 0.0001 (6Z,9Z)-octadecadienoic acid + 0.0001 (6Z,9Z,12Z,15Z,18Z)-TPA + 0.0001 (6Z,9Z,12Z,15Z,18Z,21Z)-THA + 0.0001 (7Z)-octadecenoic acid + 0.0004 (7Z)-tetradecenoic acid + 0.0023 (9E)-tetradecenoic acid + 0.0001 (9Z,12Z,15Z,18Z)-TTA + 0.0001 (9Z,12Z,15Z,18Z,21Z)-TPA + 0.0001 10,13,16,19-docosatetraenoic acid + 0.0001 10,13,16-docosatriynoic acid + 0.0001 12,15,18,21-tetracosatetraenoic acid + 0.0001 13,16,19-docosatrienoic acid + 0.0045 7-palmitoleic acid + 0.0002 8,11-eicosadienoic acid + 0.001 9-eicosenoic acid + 0.0037 9-heptadecylenic acid + 0.0008 adrenic acid + 0.0051 arachidonate + 0.0002 behenic acid + 0.0001 cerotic acid + 0.0001 cis-cetoleic acid + 0.0002 cis-erucic acid + 0.0046 cis-gondoic acid + 0.0204 cis-vaccenic acid + 0.0012 DHA + 0.0021 dihomo-gamma-linolenate + 0.0009 DPA + 0.0009 eicosanoate + 0.0001 elaidate + 0.0009 EPA + 0.0005 gamma-linolenate + 0.0001 henicosanoic acid + 0.0061 lauric acid + 0.0001 lignocerate + 0.1573 linoleate + 0.0073 linolenate + 0.0001 margaric acid + 0.0001 mead acid + 0.035 myristic acid + 0.0001 nervonic acid + 0.0001 nonadecylic acid + 0.383 oleate + 0.0004 omega-3-arachidonic acid + 0.2478 palmitate + 0.0395 palmitolate + 0.0039 pentadecylic acid + 0.0001 physeteric acid + 0.0613 stearate + 0.0001 stearidonic acid + 0.0001 tricosanoic acid + 0.0001 tridecylic acid + 0.0001 ximenic acid -> NEFA blood pool out in the extracellular. MAR00016, no gene assigned. Closed in the default model.
- gamma-linolenate [extracellular] -> gamma-linolenate [cytosol]. MAR00400, encoded by SLC27A6 or FABP3 or SLC27A1 or CD36 or SLC27A3 or FABP2 or FABP1 or FABP7 or FABP5 or SLC27A4 or FABP6 or FABP4 or FABP12 or FABP9. PMID 12883891, 12856180, 11023036, 1554704, 18021224, 4553030, 793184, 8725559, 8781017, 12739169. MetaNetX MNXR101114. Closed in the default model.
- L-carnitine [endoplasmic reticulum] + oleate [cytosol] -> L-carnitine [cytosol] + oleate [endoplasmic reticulum]. Utilized Transport, no gene assigned. PMID 17466261. MetaNetX MNXR106319. Closed in the default model.
- L-carnitine [cytosol] + linolenate [endoplasmic reticulum] -> L-carnitine [endoplasmic reticulum] + linolenate [cytosol]. Utilized Transport, no gene assigned. PMID 17466261. MetaNetX MNXR106323. Closed in the default model.
- L-carnitine [endoplasmic reticulum] + palmitolate [cytosol] -> L-carnitine [cytosol] + palmitolate [endoplasmic reticulum]. Utilized Transport, no gene assigned. PMID 17466261. MetaNetX MNXR106324. Closed in the default model.
- dihomo-gamma-linolenate [endoplasmic reticulum] + L-carnitine [cytosol] -> dihomo-gamma-linolenate [cytosol] + L-carnitine [endoplasmic reticulum]. Utilized Transport, no gene assigned. PMID 17466261. MetaNetX MNXR106325. Closed in the default model.
- ATP [cytosol] + dihomo-gamma-linolenate [cytosol] + H2O [cytosol] -> ADP [cytosol] + dihomo-gamma-linolenate [extracellular] + H+ [cytosol] + Pi [cytosol]. MAR00407, encoded by ABCA1. PMID 16858612. MetaNetX MNXR105496. Closed in the default model.
- dihomo-gamma-linolenate [extracellular] -> dihomo-gamma-linolenate [cytosol]. MAR00404, encoded by SLC27A6 or FABP3 or SLC27A1 or CD36 or SLC27A3 or FABP2 or FABP1 or FABP7 or FABP5 or SLC27A4 or FABP6 or FABP4 or FABP12 or FABP9. PMID 12856180, 12883891, 11023036, 1554704, 18021224, 4553030, 793184, 8725559, 8781017, 12739169.
- ATP [cytosol] + H2O [cytosol] + linolenate [cytosol] -> ADP [cytosol] + H+ [cytosol] + linolenate [extracellular] + Pi [cytosol]. MAR00351, encoded by ABCA1. PMID 16858612. MetaNetX MNXR105493. Closed in the default model.
- linolenate [extracellular] -> linolenate [cytosol]. MAR00348, encoded by SLC27A6 or FABP3 or SLC27A1 or CD36 or SLC27A3 or FABP2 or FABP1 or FABP7 or FABP5 or SLC27A4 or FABP6 or FABP4 or FABP12 or FABP9. PMID 12883891, 12856180, 11023036, 1554704, 18021224, 4553030, 793184, 8725559, 8781017, 12739169. MetaNetX MNXR101110.
- palmitate [endoplasmic reticulum] -> palmitate [cytosol]. Palmitate Er Export, no gene assigned. MetaNetX MNXR99101. Closed in the default model.
- ATP [cytosol] + H2O [cytosol] + palmitate [cytosol] -> ADP [cytosol] + H+ [cytosol] + palmitate [extracellular] + Pi [cytosol]. MAR00224, encoded by ABCA1. PMID 16858612. MetaNetX MNXR105487. Closed in the default model.
- palmitate [extracellular] -> palmitate [cytosol]. MAR00216, encoded by SLC27A6 or FABP3 or SLC27A1 or CD36 or SLC27A3 or FABP2 or FABP1 or FABP7 or FABP5 or SLC27A4 or FABP6 or FABP4 or FABP12 or FABP9. PMID 12883891, 12856180, 11023036, 1554704, 18021224, 4553030, 793184, 8725559, 8781017, 12739169. MetaNetX MNXR99101. Closed in the default model.
- ATP [cytosol] + H2O [cytosol] + palmitate [cytosol] -> ADP [cytosol] + H+ [cytosol] + palmitate [peroxisome] + Pi [cytosol]. ATP-Binding Cassette (ABC) Tcdb:3.A.1.203.3, encoded by ABCD1. PMID 18619829. MetaNetX MNXR105487. Closed in the default model.
- palmitate [peroxisome] -> palmitate [cytosol]. MAR09678, no gene assigned. Closed in the default model.
- Na+ [extracellular] + palmitate [extracellular] -> Na+ [cytosol] + palmitate [cytosol]. MAR08939 (EC 6.2.1.-), encoded by SLC27A6 or SLC27A1 or SLC27A3 or SLC27A4. MetaNetX MNXR99452. Closed in the default model.
- ATP [cytosol] + CoA [cytosol] + palmitate [extracellular] -> AMP [cytosol] + palmitoyl-CoA [cytosol] + PPi [cytosol]. Transport of Hexadecanoate, encoded by SLC27A4. PMID 10518211, 20086080, 12856180, 26635907. MetaNetX MNXR102341. Closed in the default model.
- ATP [cytosol] + H2O [cytosol] + palmitoyl-CoA [cytosol] -> ADP [cytosol] + H+ [cytosol] + palmitoyl-CoA [peroxisome] + Pi [cytosol]. MAR03011, encoded by IDH3G or PDZD4 or ABCD1 or SLC6A8 or PNCK or DUSP9 or SSR4 or SRPK3 or BCAP31 or PLXNB3 or L1CAM. PMID 18619829. Closed in the default model.
- palmitoyl-CoA [cytosol] -> palmitoyl-CoA [peroxisome]. Fatty Acid Intracellular Transport, no gene assigned. MetaNetX MNXR103046. Closed in the default model.
- 2 palmitoyl-CoA [cytosol] -> 2 palmitoyl-CoA [endoplasmic reticulum]. Transport of Palmitoyl Coenzyme A, encoded by FABP1. PMID 9555061, 18511927, 9054409, 9082452, 19019918. MetaNetX MNXR103046. Closed in the default model.
- palmitolate [extracellular] -> palmitolate [cytosol]. MAR00225, encoded by SLC27A6 or FABP3 or SLC27A1 or CD36 or SLC27A3 or FABP2 or FABP1 or FABP7 or FABP5 or SLC27A4 or FABP6 or FABP4 or FABP12 or FABP9. PMID 12856180, 12883891, 11023036, 1554704, 18021224, 4553030, 793184, 8725559, 8781017, 12739169. MetaNetX MNXR99102. Closed in the default model.
- ATP [cytosol] + H2O [cytosol] + palmitolate [cytosol] -> ADP [cytosol] + H+ [cytosol] + palmitolate [extracellular] + Pi [cytosol]. MAR00231, encoded by ABCA1. PMID 16858612. MetaNetX MNXR105495. Closed in the default model.
- prostaglandin F1alpha [cytosol] -> prostaglandin F1alpha [extracellular]. MAR06270, encoded by SLC22A10. PMID 12883891, 12856180, 11023036, 1554704, 18021224, 4553030, 793184, 8725559, 8781017, 12739169. MetaNetX MNXR106249. Closed in the default model.
- glutathionyl-leukotriene C4 [cytosol] + HCO3- [cytosol] + prostaglandin F1alpha [extracellular] -> glutathionyl-leukotriene C4 [extracellular] + HCO3- [extracellular] + prostaglandin F1alpha [cytosol]. MAR06196, encoded by SLCO1B1. PMID 14579113, 11076396. MetaNetX MNXR106187. Closed in the default model.
- HCO3- [cytosol] + prostaglandin F1alpha [extracellular] + S-glutathionyl-2-4-dinitrobenzene [cytosol] -> HCO3- [extracellular] + prostaglandin F1alpha [cytosol] + S-glutathionyl-2-4-dinitrobenzene [extracellular]. MAR06197, encoded by SLCO1B1. PMID 14579113, 11076396. MetaNetX MNXR106188. Closed in the default model.
- HCO3- [cytosol] + prostaglandin F1alpha [extracellular] + S-glutathionyl-ethacrynic acid [cytosol] -> HCO3- [extracellular] + prostaglandin F1alpha [cytosol] + S-glutathionyl-ethacrynic acid [extracellular]. MAR06198, encoded by SLCO1B1. PMID 14579113, 11076396. MetaNetX MNXR106189. Closed in the default model.
- prostaglandin B2 [cytosol] -> prostaglandin B2 [extracellular]. MAR06262, encoded by SLC22A10. PMID 12883891, 12856180, 11023036, 1554704, 18021224, 4553030, 793184, 8725559, 8781017, 12739169. MetaNetX MNXR106241. Closed in the default model.
- glutathionyl-leukotriene C4 [cytosol] + HCO3- [cytosol] + prostaglandin B2 [extracellular] -> glutathionyl-leukotriene C4 [extracellular] + HCO3- [extracellular] + prostaglandin B2 [cytosol]. MAR06172, encoded by SLCO1B1. PMID 14579113, 11076396. MetaNetX MNXR106163. Closed in the default model.
- HCO3- [cytosol] + prostaglandin B2 [extracellular] + S-glutathionyl-2-4-dinitrobenzene [cytosol] -> HCO3- [extracellular] + prostaglandin B2 [cytosol] + S-glutathionyl-2-4-dinitrobenzene [extracellular]. MAR06173, encoded by SLCO1B1. PMID 14579113, 11076396. MetaNetX MNXR106164. Closed in the default model.
- HCO3- [cytosol] + prostaglandin B2 [extracellular] + S-glutathionyl-ethacrynic acid [cytosol] -> HCO3- [extracellular] + prostaglandin B2 [cytosol] + S-glutathionyl-ethacrynic acid [extracellular]. MAR06174, encoded by SLCO1B1. PMID 14579113, 11076396. MetaNetX MNXR106165. Closed in the default model.
- prostaglandin A1 [cytosol] -> prostaglandin A1 [extracellular]. MAR06259, encoded by SLC22A10. PMID 12883891, 12856180, 11023036, 1554704, 18021224, 4553030, 793184, 8725559, 8781017, 12739169. MetaNetX MNXR106238. Closed in the default model.
- glutathionyl-leukotriene C4 [cytosol] + HCO3- [cytosol] + prostaglandin A1 [extracellular] -> glutathionyl-leukotriene C4 [extracellular] + HCO3- [extracellular] + prostaglandin A1 [cytosol]. MAR06163, encoded by SLCO1B1. PMID 14579113, 11076396. MetaNetX MNXR106154. Closed in the default model.
- HCO3- [cytosol] + prostaglandin A1 [extracellular] + S-glutathionyl-2-4-dinitrobenzene [cytosol] -> HCO3- [extracellular] + prostaglandin A1 [cytosol] + S-glutathionyl-2-4-dinitrobenzene [extracellular]. MAR06164, encoded by SLCO1B1. PMID 14579113, 11076396. MetaNetX MNXR106155. Closed in the default model.
- HCO3- [cytosol] + prostaglandin A1 [extracellular] + S-glutathionyl-ethacrynic acid [cytosol] -> HCO3- [extracellular] + prostaglandin A1 [cytosol] + S-glutathionyl-ethacrynic acid [extracellular]. MAR06165, encoded by SLCO1B1. PMID 14579113, 11076396. MetaNetX MNXR106156. Closed in the default model.
- leukotriene F4 [cytosol] -> leukotriene F4 [extracellular]. MAR06256, encoded by SLC22A10. PMID 12883891, 12856180, 11023036, 1554704, 18021224, 4553030, 793184, 8725559, 8781017, 12739169. Closed in the default model.
- glutathionyl-leukotriene C4 [cytosol] + HCO3- [cytosol] + leukotriene F4 [extracellular] -> glutathionyl-leukotriene C4 [extracellular] + HCO3- [extracellular] + leukotriene F4 [cytosol]. MAR06157, encoded by SLCO1B1. PMID 14579113, 11076396. MetaNetX MNXR106148. Closed in the default model.
- HCO3- [cytosol] + leukotriene F4 [extracellular] + S-glutathionyl-2-4-dinitrobenzene [cytosol] -> HCO3- [extracellular] + leukotriene F4 [cytosol] + S-glutathionyl-2-4-dinitrobenzene [extracellular]. MAR06158, encoded by SLCO1B1. PMID 14579113, 11076396. MetaNetX MNXR106149. Closed in the default model.
- HCO3- [cytosol] + leukotriene F4 [extracellular] + S-glutathionyl-ethacrynic acid [cytosol] -> HCO3- [extracellular] + leukotriene F4 [cytosol] + S-glutathionyl-ethacrynic acid [extracellular]. MAR06159, encoded by SLCO1B1. PMID 14579113, 11076396. MetaNetX MNXR106150. Closed in the default model.
- leukotriene B4 [cytosol] -> leukotriene B4 [extracellular]. MAR06255, encoded by SLC22A10. PMID 12883891, 12856180, 11023036, 1554704, 18021224, 4553030, 793184, 8725559, 8781017, 12739169. Closed in the default model.
- glutathionyl-leukotriene C4 [cytosol] + HCO3- [cytosol] + leukotriene B4 [extracellular] -> glutathionyl-leukotriene C4 [extracellular] + HCO3- [extracellular] + leukotriene B4 [cytosol]. MAR06151, encoded by SLCO1B1. PMID 14579113, 11076396. MetaNetX MNXR106142. Closed in the default model.
- leukotriene B4 [cytosol] <-> leukotriene B4 [peroxisome]. MAR01104, no gene assigned.
- leukotriene B4 [cytosol] <-> leukotriene B4 [endoplasmic reticulum]. MAR08915, no gene assigned. MetaNetX MNXR101045.
- HCO3- [cytosol] + leukotriene B4 [extracellular] + S-glutathionyl-2-4-dinitrobenzene [cytosol] -> HCO3- [extracellular] + leukotriene B4 [cytosol] + S-glutathionyl-2-4-dinitrobenzene [extracellular]. MAR06152, encoded by SLCO1B1. PMID 14579113, 11076396. MetaNetX MNXR106143. Closed in the default model.
- HCO3- [cytosol] + leukotriene B4 [extracellular] + S-glutathionyl-ethacrynic acid [cytosol] -> HCO3- [extracellular] + leukotriene B4 [cytosol] + S-glutathionyl-ethacrynic acid [extracellular]. MAR06153, encoded by SLCO1B1. PMID 14579113, 11076396. MetaNetX MNXR106144. Closed in the default model.
- prostaglandin D2 [cytosol] <-> prostaglandin D2 [endoplasmic reticulum]. MAR01331, no gene assigned. Rhea 50979, 50976.
- ATP [cytosol] + glutathionyl-leukotriene C4 [cytosol] + H2O [cytosol] -> ADP [cytosol] + glutathionyl-leukotriene C4 [extracellular] + H+ [cytosol] + Pi [cytosol]. MAR05443, encoded by ABCC5. MetaNetX MNXR105501. Closed in the default model.
- arachidonate [extracellular] + glutathionyl-leukotriene C4 [cytosol] + HCO3- [cytosol] -> arachidonate [cytosol] + glutathionyl-leukotriene C4 [extracellular] + HCO3- [extracellular]. MAR06123, encoded by SLCO1B1. PMID 14579113, 11076396. MetaNetX MNXR106115. Closed in the default model.
- arachidonate [cytosol] + ATP [cytosol] + H2O [cytosol] -> ADP [cytosol] + arachidonate [extracellular] + H+ [cytosol] + Pi [cytosol]. MAR00411, encoded by ABCA1. PMID 16858612. MetaNetX MNXR105486. Closed in the default model.
- arachidonate [extracellular] -> arachidonate [cytosol]. MAR00408, encoded by SLC27A6 or FABP3 or SLC27A1 or CD36 or SLC27A3 or FABP2 or FABP1 or FABP7 or FABP5 or SLC27A4 or FABP6 or FABP4 or FABP12 or FABP9. PMID 12883891, 12856180, 11023036, 1554704, 18021224, 4553030, 793184, 8725559, 8781017, 12739169. MetaNetX MNXR95918.
- arachidonate [cytosol] <-> arachidonate [nucleus]. MAR00984, no gene assigned.
- arachidonate [cytosol] + ATP [cytosol] + H2O [cytosol] -> ADP [cytosol] + arachidonate [peroxisome] + H+ [cytosol] + Pi [cytosol]. ATP-Binding Cassette (ABC) Tcdb:3.A.1.203.3, encoded by ABCD1. PMID 18619829. MetaNetX MNXR105486.
- arachidonate [extracellular] + HCO3- [cytosol] + S-glutathionyl-2-4-dinitrobenzene [cytosol] -> arachidonate [cytosol] + HCO3- [extracellular] + S-glutathionyl-2-4-dinitrobenzene [extracellular]. MAR06124, encoded by SLCO1B1. PMID 14579113, 11076396. MetaNetX MNXR106116. Closed in the default model.
- arachidonate [extracellular] + HCO3- [cytosol] + S-glutathionyl-ethacrynic acid [cytosol] -> arachidonate [cytosol] + HCO3- [extracellular] + S-glutathionyl-ethacrynic acid [extracellular]. MAR06125, encoded by SLCO1B1. PMID 14579113, 11076396. MetaNetX MNXR106117. Closed in the default model.
- arachidonate [extracellular] + GSH [cytosol] + HCO3- [cytosol] -> arachidonate [cytosol] + GSH [extracellular] + HCO3- [extracellular]. MAR06218, encoded by SLCO2A1. PMID 11076394, 11076396, 14579113. MetaNetX MNXR106210. Closed in the default model.
- arachidonate [extracellular] + Na+ [extracellular] -> arachidonate [cytosol] + Na+ [cytosol]. MAR08943 (EC 6.2.1.-), encoded by SLC27A6 or SLC27A1 or SLC27A3 or SLC27A4. MetaNetX MNXR99456. Closed in the default model.
- arachidonate [extracellular] + ATP [cytosol] + CoA [cytosol] -> AMP [cytosol] + arachidonyl-CoA [cytosol] + PPi [cytosol]. Arachidonate (N-C18:1) Transport by FATP, encoded by SLC27A1 or SLC27A4.
- arachidonyl-CoA [cytosol] + ATP [cytosol] + H2O [cytosol] -> ADP [cytosol] + arachidonyl-CoA [peroxisome] + H+ [cytosol] + Pi [cytosol]. MAR03014, encoded by IDH3G or PDZD4 or ABCD1 or SLC6A8 or PNCK or DUSP9 or SSR4 or SRPK3 or BCAP31 or PLXNB3 or L1CAM. PMID 18619829. MetaNetX MNXR106315. Closed in the default model.
- arachidonyl-CoA [cytosol] <-> arachidonyl-CoA [peroxisome]. Fatty Acid Intracellular Transport (EC 2.3.1.21), no gene assigned. MetaNetX MNXR95917.
- glutathionyl-leukotriene C4 [cytosol] + HCO3- [cytosol] + leukotriene C4 [extracellular] -> glutathionyl-leukotriene C4 [extracellular] + HCO3- [extracellular] + leukotriene C4 [cytosol]. MAR06126, encoded by SLCO1B1. PMID 14579113, 11076396. MetaNetX MNXR106118. Closed in the default model.